Butanoate metabolism in Salmonella enterica subsp enterica serovar Typhi str CR0044
Subsystem of AGORA2 Salmonella enterica subsp enterica serovar Typhi str CR0044, a genome-scale metabolic model of Salmonella enterica subsp enterica serovar Typhi str CR0044, version 2.01. It holds 5 reactions and 5 genes.

- (S)-3-hydroxybutanoyl-CoA(4-) ⇌ (R)-3-hydroxybutanoyl-CoA(4-) in the cytosol. (S)-3-Hydroxybutanoyl-coa[c] 3-epimerase (EC 5.1.2.3), encoded by (Y3Y_RS0103385 or Y3Y_RS0122160) or (Y3Y_RS0103385 or Y3Y_RS0122160). MetaNetX MNXR6494.
- Glutaconoyl-CoA ⇌ crotonoyl-CoA(4-) + Carbon dioxide in the cytosol. Glutaconyl-1-CoA carboxy-lyase, encoded by WP_001180878.1.
- crotonoyl-CoA(4-) + proton + Nicotinamide adenine dinucleotide - reduced ⇌ Butanoyl-CoA + Nicotinamide adenine dinucleotide in the cytosol. acyl-CoA dehydrogenase (butanoyl-CoA) (EC 1.3.8.1), encoded by Y3Y_RS0114660. MetaNetX MNXR410.
- Flavin adenine dinucleotide oxidized + glutaryl-CoA(5-) + proton → crotonoyl-CoA(4-) + Carbon dioxide + Flavin adenine dinucleotide reduced in the cytosol. glutaryl-CoA dehydrogenase (EC 1.3.8.6), no gene assigned. MetaNetX MNXR83034.
- Water + Nicotinamide adenine dinucleotide phosphate + Succinic semialdehyde ⇌ 2 proton + Nicotinamide adenine dinucleotide phosphate - reduced + Succinate in the cytosol. succinate-semialdehyde dehydrogenase (NADP), reversible (EC 1.2.1.16), encoded by Y3Y_RS0121290. MetaNetX MNXR4910.